Path2Models BMID000000140660: Riboflavin metabolism
Organism: Arcobacter butzleri (strain RM4018)
12 reactions and 16 genes.
The model assigns no subsystems; reactions are grouped by the KEGG pathway of their KEGG reaction, so a group may be only a fragment of its pathway. Arrows are two-way because the pipeline did not curate directions.

- H(+) + ATP + flavin mononucleotide <=> diphosphate(3-) + FAD in the intracellular. ATP:FMN adenylyltransferase (EC 2.7.7.2), encoded by ABU_RS09175 or MetaCyc_GHWO_1834_MONOMER.
- 3 H2O + GTP <=> 2 H(+) + diphosphate(3-) + formate + 2,5-diamino-4-hydroxy-6-(5-phosphonatoribosylamino)pyrimidine(3-) in the intracellular. GTP 7,8-8,9-dihydrolase (diphosphate-forming) (EC 3.5.4.25), encoded by ABU_RS06135 or ribA or MetaCyc_GHWO_1226_MONOMER or MetaCyc_GHWO_1235_MONOMER.
- H(+) + H2O + 2,5-diamino-4-hydroxy-6-(5-phosphonatoribosylamino)pyrimidine(3-) <=> NH4(+) + 5-amino-6-(5-phospho-D-ribosylamino)uracil in the intracellular. 2,5-Diamino-6-hydroxy-4-(5-phosphoribosylamino)-pyrimidine 2-aminohydrolase (EC 3.5.4.26), encoded by ribD or MetaCyc_GHWO_2044_MONOMER.
- H(+) + 5-amino-6-(5-phospho-D-ribosylamino)uracil + NADPH <=> 5-amino-6-(5-phospho-D-ribitylamino)uracil + NADP(+) in the intracellular. 5-amino-6-(5-phosphoribitylamino)uracil:NADP+ 1'-oxidoreductase (EC 1.1.1.193), encoded by ribD or MetaCyc_GHWO_2044_MONOMER.
- 5-amino-6-(D-ribitylamino)uracil + phosphate <=> 5-amino-6-(5-phospho-D-ribitylamino)uracil + H2O in the intracellular. R07280 (EC 3.1.3.-), no gene assigned.
- 2 H(+) + flavin mononucleotide + NADPH <=> FMNH2 + NADP(+) in the intracellular. FMNH2:NADP+ oxidoreductase (EC 1.5.1.-, 1.5.1.29, 1.5.1.38, 1.5.1.39), encoded by MetaCyc_GHWO_1535_MONOMER.
- 2 H(+) + NADH(2-) + flavin mononucleotide <=> FMNH2 + NAD(+) in the intracellular. FMNH2:NAD+ oxidoreductase (EC 1.5.1.-, 1.5.1.29, 1.5.1.39, 1.5.1.41, 1.5.1.42), encoded by MetaCyc_GHWO_1058_MONOMER.
- H(+) + 1-deoxy-L-glycero-tetrulose 4-phosphate + formate <=> D-ribulose 5-phosphate(2-) in the intracellular. D-ribulose 5-phosphate formate-lyase (L-3,4-dihydroxybutan-2-one 4-phosphate-forming) (EC 4.1.99.12), encoded by ribB or ABU_RS06135 or MetaCyc_GHWO_1129_MONOMER.
- H(+) + flavin mononucleotide + ADP <=> riboflavin + ATP in the intracellular. ATP:riboflavin 5'-phosphotransferase (EC 2.7.1.26), encoded by ABU_RS09175 or MetaCyc_GHWO_1834_MONOMER.
- H(+) + riboflavin + 5-amino-6-(D-ribitylamino)uracil <=> H(+) + 2 6,7-dimethyl-8-(1-D-ribityl)lumazine in the intracellular. 6,7-Dimethyl-8-(1-D-ribityl)lumazine:6,7-dimethyl-8-(1-D-ribityl)lumazine 2,3-butanediyltransferase (EC 2.5.1.9), encoded by ribE or MetaCyc_GHWO_1844_MONOMER or MetaCyc_GHWO_2209_MONOMER.
- H(+) + 6,7-dimethyl-8-(1-D-ribityl)lumazine + 2 H2O + phosphate <=> H(+) + 1-deoxy-L-glycero-tetrulose 4-phosphate + 5-amino-6-(D-ribitylamino)uracil in the intracellular. 5-amino-6-(D-ribitylamino)uracil butanedionetransferase (EC 2.5.1.78, 2.5.1.9), encoded by ribH or MetaCyc_GHWO_1844_MONOMER.
- H(+) + CDP + flavin mononucleotide <=> riboflavin + CTP(3-) in the intracellular. CTP:riboflavin 5'-phosphotransferase (EC 2.7.1.161), encoded by ABU_RS09175.

Genes: ribB, ABU_RS06135, MetaCyc_GHWO_1129_MONOMER, ABU_RS09175, MetaCyc_GHWO_1834_MONOMER, ribA, MetaCyc_GHWO_1226_MONOMER, MetaCyc_GHWO_1235_MONOMER, ribD, MetaCyc_GHWO_2044_MONOMER, ribH, MetaCyc_GHWO_1844_MONOMER, ribE, MetaCyc_GHWO_2209_MONOMER, MetaCyc_GHWO_1058_MONOMER, MetaCyc_GHWO_1535_MONOMER